methylerythritol phosphate pathway II in an organism or community that the file does not name
Subsystem of protein (wtscott31/megasphaera-mjr8396c-gem), a genome-scale metabolic model of an organism or community that the file does not name. It holds 14 reactions and 6 genes.

reaction | equation | compartment | EC | gene rule | PMID
rxn03907_c0: CTP: 2-C-Methyl-D-erythritol 4-phosphate cytidylyltransferase | CTP + 2-C-methyl-D-erythritol4-phosphate <=> PPi + 4--cytidine5-diphospho-2-C-methyl-D-erythritol | cytosol | 2.7.7.60 | WP_003807832.1 | -
rxn03908_c0: ATP:4-(Cytidine 5'-diphospho)-2-C-methyl-D-erythritol 2-phosphotransferase | ATP + 4--cytidine5-diphospho-2-C-methyl-D-erythritol => H+ + ADP + 2-phospho-4--cytidine5-diphospho-2-C-methyl-D-erythritol | cytosol | 2.7.1.148 | WP_021912893.1 | -
rxn03910_c0: 2-Phospho-4-(cytidine 5'-diphospho)-2-C-methyl-D-erythritol CMP-lyase (cyclizing) | 2-phospho-4--cytidine5-diphospho-2-C-methyl-D-erythritol => CMP + 2-C-methyl-D-erythritol2-4-cyclodiphosphate | cytosol | 4.6.1.12 | - | -
rxn06991_c0: (E)-4-hydroxy-3-methylbut-2-en-1-yl-diphosphate:protein-disulfide | 2-C-methyl-D-erythritol2-4-cyclodiphosphate + Protein dithiol => H2O + 1-Hydroxy-2-methyl-2-butenyl 4-diphosphate + Protein disulfide | cytosol | 1.17.7.1 | WP_038444801.1 | -
rxn04113_c0: isopentenyl-diphosphate:NAD(P)+ oxidoreductase | H+ + NADPH + 1-Hydroxy-2-methyl-2-butenyl 4-diphosphate => H2O + NADP + Isopentenyldiphosphate | cytosol | 1.17.7.4 | WP_021913859.1 | -
rxn00830_c0: Isopentenyl-diphosphate delta3-delta2-isomerase | Isopentenyldiphosphate <=> DMAPP | cytosol | 5.3.3.2 | - | -
rxn08352_c0: 1-hydroxy-2-methyl-2-(E)-butenyl 4-diphosphate reductase (dmpp) | H2O + NAD + DMAPP => H+ + NADH + 1-Hydroxy-2-methyl-2-butenyl 4-diphosphate | cytosol | 1.17.7.4 | WP_021913859.1 | -
rxn04996_c0: dimethyallyl diphosphate:NADP+ oxidoreductase | H+ + NADPH + 1-Hydroxy-2-methyl-2-butenyl 4-diphosphate => H2O + NADP + DMAPP | cytosol | 1.17.7.4 | WP_021913859.1 | -
rxn08756_c0: isopentenyl-diphosphate:NAD+ oxidoreductase | H+ + NADH + 1-Hydroxy-2-methyl-2-butenyl 4-diphosphate => H2O + NAD + Isopentenyldiphosphate | cytosol | 1.17.7.4 | WP_021913859.1 | -
rxn26477_c0: (E)-4-hydroxy-3-methylbut-2-enyl-diphosphate synthase | 2 H+ + 2-C-methyl-D-erythritol2-4-cyclodiphosphate + 2 Reducedferredoxin => H2O + 1-Hydroxy-2-methyl-2-butenyl 4-diphosphate + 2 Oxidizedferredoxin | cytosol | 1.17.7.3 | WP_038444801.1 | -
rxn03909_c0: 1-Deoxy-D-xylulose-5-phosphate pyruvate-lyase (carboxylating) | H+ + Pyruvate + Glyceraldehyde3-phosphate => CO2 + 1-deoxy-D-xylulose5-phosphate | cytosol | 2.2.1.7 | WP_034984222.1 | -
rxn03958_c0: 1-Deoxy-D-xylulose-5-phosphate isomeroreductase | NADP + 2-C-methyl-D-erythritol4-phosphate <=> H+ + NADPH + 1-deoxy-D-xylulose5-phosphate | cytosol | 1.1.1.267 | WP_038444803.1 | -
rxn11409_c0: dTDP-4-amino-4,6-dideoxy-D-glucose acetyltransferase | Acetyl-CoA + dTDP-4-amino-4,6-dideoxy-D-galactose => H+ + CoA + dTDP-4-acetamido-4,6-dideoxy-D-galactose | cytosol | 4.6.1.12 | - | -
rxn13773_c0: Isopentenyl phosphate isomerase | Isopentenyl phosphate <=> DMAP | cytosol | 5.3.3.2 | - | -

Genes: WP_003807832.1, WP_021912893.1, WP_034984222.1, WP_038444803.1, WP_021913859.1, WP_038444801.1